Pyrimidine metabolism in Streptococcus sobrinus DSM 20742 ATCC 33478
Subsystem of EMBL GEMs Streptococcus sobrinus DSM 20742 ATCC 33478, a genome-scale metabolic model of Streptococcus sobrinus DSM 20742 ATCC 33478. It holds 4 reactions and 3 genes.
The model file names no subsystems; reactions are grouped by the subsystem or pathway that their identifiers have in BiGG, VMH, KEGG or MetaCyc, so a group may be only a fragment of its pathway.

reaction | equation | compartment | EC | gene rule | PMID
DCMP deaminase | DCMP + H+ + H2O ⇌ DUMP + Ammonium | cytosol | 3.5.4.12 | DK181_RS02155 [WP_002962728_1] | -
Pyrimidine-nucleoside phosphorylase (cytosine) | Cytosine + Alpha-D-Ribose 1-phosphate → Cytidine + Phosphate | cytosol | 2.4.2.2 | DK181_RS04350 [WP_002963359_1] | -
ITP:cytidine 5'-phosphotransferase | Cytidine + ITP → CMP + H+ + IDP | cytosol | 2.7.1.48 | udk [WP_002962953_1] | -
Uridine kinase (ITP:Uridine) | ITP + Uridine → H+ + IDP + UMP | cytosol | 2.7.1.48 | udk [WP_002962953_1] | -